KBase model GCF_000270145.1: Arginine and proline metabolism
Organism: Streptococcus gallolyticus subsp. gallolyticus ATCC 43143
14 reactions and 10 genes.
The model file names no subsystems; reactions are grouped by the subsystem or pathway that their identifiers have in BiGG, VMH, KEGG or MetaCyc, so a group may be only a fragment of its pathway.

1. L-Arginine iminohydrolase (rxn00395_c0), EC 3.5.3.6
   H2O + L-Arginine <=> NH3 + Citrulline  (cytosol)
   Genes: SGGB_RS04415
   KEGG R00552

2. N2-Acetyl-L-ornithine:2-oxoglutarate aminotransferase (rxn01637_c0), EC 2.6.1.11
   2-Oxoglutarate + N-Acetylornithine <=> L-Glutamate + 2-Acetamido-5-oxopentanoate  (cytosol)
   Genes: SGGB_RS03620
   KEGG R02283

3. ATP:L-glutamate 5-phosphotransferase (rxn00179_c0), EC 2.7.2.11
   ATP + L-Glutamate <=> ADP + L-Glutamyl 5-phosphate  (cytosol)
   Genes: SGGB_RS02440
   KEGG R00239

4. L-glutamate-5-semialdehyde:NADP+ 5-oxidoreductase (phosphorylating) (rxn02373_c0), EC 1.2.1.41
   NADPH + H+ + L-Glutamyl 5-phosphate => NADP + Phosphate + L-Glutamate5-semialdehyde  (cytosol)
   Genes: SGGB_RS02445
   KEGG R03313

5. L-glutamate 5-semialdehyde dehydratase (spontaneous) (rxn02374_c0)
   L-Glutamate5-semialdehyde => H2O + H+ + 1-Pyrroline-5-carboxylate  (cytosol)
   KEGG R03314

6. L-Proline:NADP+ 5-oxidoreductase (rxn00931_c0), EC 1.5.1.2
   NADP + L-Proline <=> NADPH + 2 H+ + 1-Pyrroline-5-carboxylate  (cytosol)
   Genes: SGGB_RS00695
   KEGG R01251

7. L-Proline:NAD+ 5-oxidoreductase (rxn00929_c0), EC 1.5.1.2
   NAD + L-Proline <=> NADH + 2 H+ + 1-Pyrroline-5-carboxylate  (cytosol)
   Genes: SGGB_RS00695
   KEGG R01248

8. Acetyl-CoA:L-glutamate N-acetyltransferase (rxn00192_c0), EC 2.3.1.1
   Acetyl-CoA + L-Glutamate => CoA + H+ + N-Acetyl-L-glutamate  (cytosol)
   Genes: SGGB_RS03610
   KEGG R00259

9. N2-Acetyl-L-ornithine:L-glutamate N-acetyltransferase (rxn01636_c0), EC 2.3.1.35
   L-Glutamate + N-Acetylornithine <=> Ornithine + N-Acetyl-L-glutamate  (cytosol)
   Genes: SGGB_RS03610
   KEGG R02282

10. Carbamoyl-phosphate:L-ornithine carbamoyltransferase (rxn01019_c0), EC 2.1.3.3
   Ornithine + Carbamoylphosphate => Phosphate + H+ + Citrulline  (cytosol)
   Genes: SGGB_RS03230
   KEGG R01398

11. L-ornithine carboxy-lyase (putrescine-forming) (rxn00470_c0), EC 4.1.1.17
   Ornithine + H+ => CO2 + Putrescine  (cytosol)
   KEGG R00670

12. ATP:N-acetyl-L-glutamate 5-phosphotransferase (rxn01917_c0), EC 2.7.2.8
   ATP + N-Acetyl-L-glutamate <=> ADP + n-acetylglutamyl-phosphate  (cytosol)
   Genes: SGGB_RS03615
   KEGG R02649

13. N-acetyl-L-glutamate-5-semialdehyde:NADP+ 5-oxidoreductase (phosphrylating) (rxn02465_c0), EC 1.2.1.38
   NADPH + H+ + n-acetylglutamyl-phosphate => NADP + Phosphate + 2-Acetamido-5-oxopentanoate  (cytosol)
   Genes: SGGB_RS03605
   KEGG R03443

14. 4-Guanidinobutanamide amidohydrolase (rxn02275_c0), EC 3.5.1.4
   H2O + 4-Guanidinobutanamide => NH3 + 4-Guanidinobutanoate  (cytosol)
   Genes: SGGB_RS03585
   KEGG R03180